A KEGG organism pathway
Organism: Methylomonas sp. DH-1 (Prokaryotes > Bacteria > other Gammaproteobacteria > Methylomonas)
Projected from a reference pathway through KEGG orthologs, so not all of it need apply to this organism.
Only part of this genome's gene assignments is listed here. (part 3 of 3)

Further reactions:
  Ubiquinone + NADH + H+ => Ubiquinol + NAD+. Ubiquinone + NADH + H+ + 4 H+ <=> Ubiquinol + NAD+ + 4 H+ (R11945, EC 7.1.1.2). Catalysed by NADH-quinone oxidoreductase subunit M: AYM39_02095, AYM39_02110.
  2-Oxoadipate <=> Glutaryl-CoA. 2-Oxoadipate + CoA + NAD+ <=> Glutaryl-CoA + CO2 + NADH + H+ (R01933, EC 1.2.1.-). Catalysed by 2-oxoglutarate dehydrogenase E2 component (dihydrolipoamide succinyltransferase): AYM39_11990.
  Presqualene diphosphate <=> 4,4'-Diapophytoene. Presqualene diphosphate <=> 4,4'-Diapophytoene + Diphosphate (R09793, EC 2.5.1.96). Catalysed by 4,4'-diapophytoene synthase: AYM39_06145.
  4,4'-Diapophytoene <=> 4,4'-Diaponeurosporene. 4,4'-Diapophytoene + 3 FAD <=> 4,4'-Diaponeurosporene + 3 FADH2 (R07653, EC 1.3.8.2). Catalysed by 4,4'-diapophytoene desaturase: AYM39_15940.
  6-Deoxy-6-sulfo-D-fructose <=> 6-Deoxy-6-sulfo-D-fructose 1-phosphate. ATP + 6-Deoxy-6-sulfo-D-fructose <=> ADP + 6-Deoxy-6-sulfo-D-fructose 1-phosphate (R10970, EC 2.7.1.184). Catalysed by sulfofructose kinase: AYM39_10000.
  3-Oxostearoyl-[acp] <=> (3R)-3-Hydroxyoctadecanoyl-[acyl-carrier protein]. 3-Oxostearoyl-[acp] + NADPH + H+ <=> (3R)-3-Hydroxyoctadecanoyl-[acyl-carrier protein] + NADP+ (R07763, EC 1.1.1.100). Catalysed by 3-oxoacyl-[acyl-carrier protein] reductase: fabG.
  Retinol <=> Retinal. Retinol + NAD+ <=> Retinal + NADH + H+ (R02124, EC 1.1.1.1). Catalysed by alcohol dehydrogenase, propanol-preferring: AYM39_01005.
  CoA <=> Acyl-carrier protein. CoA + Apo-[acyl-carrier protein] <=> Adenosine 3',5'-bisphosphate + Acyl-carrier protein (R01625, EC 2.7.8.-). Catalysed by 4'-phosphopantetheinyl transferase: AYM39_16215.
  Pantetheine 4'-phosphate <=> Dephospho-CoA. Dephospho-CoA + H2O <=> Pantetheine 4'-phosphate + AMP (R03036, EC 3.6.1.9). Catalysed by nucleoside triphosphate diphosphatase: mazG (AYM39_18770).
  L-Glutamate <=> L-Glutamine. L-Glutamine + H2O <=> L-Glutamate + Ammonia (R00256, EC 6.3.5.5). Catalysed by carbamoyl-phosphate synthase large subunit: carB.
  (4R)-4-Hydroxy-2-oxoglutarate <=> L-erythro-4-Hydroxyglutamate. L-erythro-4-Hydroxyglutamate + 2-Oxoglutarate <=> (4R)-4-Hydroxy-2-oxoglutarate + L-Glutamate (R05052, EC 2.6.1.1). Catalysed by aspartate aminotransferase: AYM39_10990.
  (4R)-4-Hydroxy-2-oxoglutarate <=> L-erythro-4-Hydroxyglutamate. D-Aspartate + (4R)-4-Hydroxy-2-oxoglutarate <=> Oxaloacetate + L-erythro-4-Hydroxyglutamate (R05053, EC 2.6.1.21). Catalysed by D-alanine transaminase: AYM39_14910.
  Glyoxylate <=> Glycolate. Glycolate + Acceptor <=> Glyoxylate + Reduced acceptor (R00476, EC 1.1.99.14). Catalysed by glycolate dehydrogenase FAD-linked subunit: AYM39_13590.
  Ammonia <=> Hydroxylamine. Ammonia + NAD+ + H2O <=> Hydroxylamine + NADH + H+ (R00143, EC 1.7.99.1). Catalysed by nitrite reductase (NO-forming) / hydroxylamine reductase: AYM39_03550.
  alpha-Aminopropiononitrile <=> Alanine. alpha-Aminopropiononitrile + 2 H2O <=> Alanine + Ammonia (R03542, EC 3.5.5.1). Catalysed by nitrilase: AYM39_06325.
  gamma-Amino-gamma-cyanobutanoate <=> Glutamate. gamma-Amino-gamma-cyanobutanoate + 2 H2O <=> Glutamate + Ammonia (R01887, EC 3.5.5.1). Catalysed by nitrilase: AYM39_06325.
  L-Cysteate <=> 3-Sulfopyruvate. L-Cysteate + 2-Oxoglutarate <=> 3-Sulfopyruvate + L-Glutamate (R02433, EC 2.6.1.1). Catalysed by aspartate aminotransferase: AYM39_10990.
  Pyruvate <=> D-Alanine. D-Alanine + 2-Oxoglutarate <=> Pyruvate + D-Glutamate (R01148, EC 2.6.1.21). Catalysed by D-alanine transaminase: AYM39_14910.
  Pyruvate <=> D-Alanine. D-Amino acid + Pyruvate <=> 2-Oxo acid + D-Alanine (R01344, EC 2.6.1.21). Catalysed by D-alanine transaminase: AYM39_14910.
  3-Sulfinylpyruvate <=> 3-Sulfino-L-alanine. 3-Sulfino-L-alanine + 2-Oxoglutarate <=> 3-Sulfinylpyruvate + L-Glutamate (R02619, EC 2.6.1.1). Catalysed by aspartate aminotransferase: AYM39_10990.
  Mercaptopyruvate <=> L-Cysteine. L-Cysteine + 2-Oxoglutarate <=> Mercaptopyruvate + Glutamate (R00896, EC 2.6.1.1). Catalysed by aspartate aminotransferase: AYM39_10990.
  Oxaloacetate <=> Pyruvate. Oxaloacetate + 2 Sodium cation <=> Pyruvate + CO2 + 2 Sodium cation (R12212, EC 7.2.4.2). Catalysed by oxaloacetate decarboxylase (Na+ extruding) subunit alpha: AYM39_08700; oxaloacetate decarboxylase (Na+ extruding) subunit gamma: AYM39_08695; carboxybiotin decarboxylase: AYM39_08705.
  2-Oxoglutarate <=> Succinyl-CoA. 2-Oxoglutarate + CoA + NAD+ <=> Succinyl-CoA + CO2 + NADH + H+ (R08549, EC 1.2.1.105). Catalysed by 2-oxoglutarate dehydrogenase E1 component: sucA (AYM39_11985); 2-oxoglutarate dehydrogenase E2 component (dihydrolipoamide succinyltransferase): AYM39_11990.
  D-Phenylalanine <=> Phenylpyruvate. D-Phenylalanine + 2-Oxoglutarate <=> Phenylpyruvate + D-Glutamate (R01582, EC 2.6.1.21). Catalysed by D-alanine transaminase: AYM39_14910.
  Itaconate <=> Itaconyl-CoA. ATP + Itaconate + CoA <=> ADP + Orthophosphate + Itaconyl-CoA (R02404, EC 6.2.1.5). Catalysed by succinyl-CoA synthetase beta subunit: sucC.
  GTP <=> GMP. GTP + H2O <=> GMP + Diphosphate (R00426, EC 3.6.1.9). Catalysed by nucleoside triphosphate diphosphatase: mazG.
  GTP <=> Guanosine 3'-diphosphate 5'-triphosphate. ATP + GTP <=> AMP + Guanosine 3'-diphosphate 5'-triphosphate (R00429, EC 2.7.6.5). Catalysed by GTP pyrophosphokinase: relA (AYM39_13935); GTP diphosphokinase / guanosine-3',5'-bis(diphosphate) 3'-diphosphatase: AYM39_08265.
  Guanosine 3',5'-bis(diphosphate) <=> GDP. Guanosine 3',5'-bis(diphosphate) + H2O <=> GDP + Diphosphate (R00336, EC 3.1.7.2). Catalysed by GTP diphosphokinase / guanosine-3',5'-bis(diphosphate) 3'-diphosphatase: AYM39_08265.
  GTP <=> 3',5'-Cyclic GMP. GTP <=> 3',5'-Cyclic GMP + Diphosphate (R00434, EC 4.6.1.1). Catalysed by adenylate cyclase: AYM39_13875.
  Xanthosine 5'-phosphate <=> Xanthosine. Xanthosine 5'-phosphate + H2O <=> Xanthosine + Orthophosphate (R02719, EC 3.1.3.5). Catalysed by 5'-nucleotidase: AYM39_16945; 5'/3'-nucleotidase: AYM39_17580.
  Xanthosine <=> Xanthine. Xanthosine + Orthophosphate <=> Xanthine + alpha-D-Ribose 1-phosphate (R02297, EC 2.4.2.1). Catalysed by purine/pyrimidine-nucleoside phosphorylase: AYM39_11350.
  Deoxyguanosine <=> dGMP. dGMP + H2O <=> Deoxyguanosine + Orthophosphate (R01968, EC 3.1.3.5). Catalysed by 5'-nucleotidase: AYM39_16945; 5'/3'-nucleotidase: AYM39_17580.
  Adenosine <=> Adenine. Adenosine + Orthophosphate <=> Adenine + alpha-D-Ribose 1-phosphate (R01561, EC 2.4.2.1). Catalysed by purine/pyrimidine-nucleoside phosphorylase: AYM39_11350.
  ATP <=> AMP. ATP + H2O <=> AMP + Diphosphate (R00087, EC 3.6.1.9). Catalysed by nucleoside triphosphate diphosphatase: mazG.
  ATP <=> 3',5'-Cyclic AMP. ATP <=> 3',5'-Cyclic AMP + Diphosphate (R00089, EC 4.6.1.1). Catalysed by adenylate cyclase: AYM39_13875.
  dAMP <=> Deoxyadenosine. dAMP + H2O <=> Deoxyadenosine + Orthophosphate (R02088, EC 3.1.3.5). Catalysed by 5'-nucleotidase: AYM39_16945; 5'/3'-nucleotidase: AYM39_17580.
  Deoxyadenosine <=> Deoxyinosine. Deoxyadenosine + H2O <=> Deoxyinosine + Ammonia (R02556, EC 3.5.4.4). Catalysed by adenosine deaminase: AYM39_09545.
  3-Methyl-2-oxobutanoic acid <=> [Dihydrolipoyllysine-residue (2-methylpropanoyl)transferase] S-(2-methylpropanoyl)dihydrolipoyllysine. 3-Methyl-2-oxobutanoic acid + Enzyme N6-(lipoyl)lysine <=> [Dihydrolipoyllysine-residue (2-methylpropanoyl)transferase] S-(2-methylpropanoyl)dihydrolipoyllysine + CO2 (R01701, EC 1.2.4.4). Catalysed by 2-oxoisovalerate dehydrogenase E1 component: AYM39_18915.
  2-Oxobutanoate <=> 2-(alpha-Hydroxypropyl)thiamine diphosphate. 2-Oxobutanoate + Thiamin diphosphate <=> 2-(alpha-Hydroxypropyl)thiamine diphosphate + CO2 (R10996, EC 1.2.4.4). Catalysed by 2-oxoisovalerate dehydrogenase E1 component: AYM39_18915.
  2-(alpha-Hydroxypropyl)thiamine diphosphate <=> Enzyme N6-(S-propyldihydrolipoyl)lysine. 2-(alpha-Hydroxypropyl)thiamine diphosphate + Enzyme N6-(lipoyl)lysine <=> Enzyme N6-(S-propyldihydrolipoyl)lysine + Thiamin diphosphate (R10997, EC 1.2.4.4). Catalysed by 2-oxoisovalerate dehydrogenase E1 component: AYM39_18915.
  (S)-3-Methyl-2-oxopentanoic acid <=> [Dihydrolipoyllysine-residue (2-methylpropanoyl)transferase] S-(2-methylbutanoyl)dihydrolipoyllysine. (S)-3-Methyl-2-oxopentanoic acid + Enzyme N6-(lipoyl)lysine <=> [Dihydrolipoyllysine-residue (2-methylpropanoyl)transferase] S-(2-methylbutanoyl)dihydrolipoyllysine + CO2 (R04225, EC 1.2.4.4). Catalysed by 2-oxoisovalerate dehydrogenase E1 component: AYM39_18915.
  beta-D-Glucose <=> beta-D-Glucose 6-phosphate. ATP + beta-D-Glucose <=> ADP + beta-D-Glucose 6-phosphate (R01600, EC 2.7.1.2). Catalysed by glucokinase: AYM39_18340.
  beta-D-Glucose <=> beta-D-Glucose 6-phosphate. Polyphosphate + beta-D-Glucose <=> Polyphosphate + beta-D-Glucose 6-phosphate (R02187, EC 2.7.1.63). Catalysed by polyphosphate glucokinase: AYM39_21260.
  CTP <=> CMP. CTP + H2O <=> CMP + Diphosphate (R00515, EC 3.6.1.9). Catalysed by nucleoside triphosphate diphosphatase: mazG.
  CMP <=> Cytidine. CMP + H2O <=> Cytidine + Orthophosphate (R00511, EC 3.1.3.5). Catalysed by 5'-nucleotidase: AYM39_16945; 5'/3'-nucleotidase: AYM39_17580.
  Uracil <=> Cytosine. Cytosine + H2O <=> Uracil + Ammonia (R00974, EC 3.5.4.1). Catalysed by cytosine/creatinine deaminase: AYM39_00520.
  Cytidine <=> Cytosine. Cytidine + Orthophosphate <=> Cytosine + alpha-D-Ribose 1-phosphate (R02296, EC 2.4.2.2). Catalysed by purine/pyrimidine-nucleoside phosphorylase: AYM39_11350.
  dCTP <=> dUTP. dCTP + H2O <=> dUTP + Ammonia (R02325, EC 3.5.4.13). Catalysed by dCTP deaminase: dcd (AYM39_18330).
  Glutaconyl-1-CoA <=> Crotonoyl-CoA. Glutaconyl-1-CoA <=> Crotonoyl-CoA + CO2 (R03028, EC 1.3.8.6, 7.2.4.5). Catalysed by carboxybiotin decarboxylase: AYM39_08705.
  D-Lysine <=> 6-Amino-2-oxohexanoate. D-Lysine + 2-Oxo acid <=> 6-Amino-2-oxohexanoate + D-Amino acid (R02851, EC 2.6.1.21). Catalysed by D-alanine transaminase: AYM39_14910.
  L-Serine <=> Dehydroalanine. L-Serine <=> Dehydroalanine + H2O (R00590, EC 4.3.1.17). Catalysed by L-serine dehydratase: AYM39_21255.
  L-Serine <=> 5,10-Methylenetetrahydromethanopterin. L-Serine + 5,6,7,8-Tetrahydromethanopterin <=> 5,10-Methylenetetrahydromethanopterin + Glycine + H2O (R09099, EC 2.1.2.1). Catalysed by glycine hydroxymethyltransferase: glyA.
  Uroporphyrinogen I <=> Coproporphyrinogen I. Uroporphyrinogen I <=> Coproporphyrinogen I + 4 CO2 (R04972, EC 4.1.1.37). Catalysed by uroporphyrinogen decarboxylase: hemE.
  alpha-D-Ribose 1-phosphate <=> D-Ribose 5-phosphate (R01057, EC 5.4.2.2). Catalysed by phosphoglucomutase: AYM39_20935; phosphomannomutase / phosphoglucomutase: AYM39_02995.
  UMP <=> UTP. UTP + H2O <=> UMP + Diphosphate (R00662, EC 3.6.1.9). Catalysed by nucleoside triphosphate diphosphatase: mazG.
  UMP <=> Uridine. UMP + H2O <=> Uridine + Orthophosphate (R00963, EC 3.1.3.5). Catalysed by 5'-nucleotidase: AYM39_16945; 5'/3'-nucleotidase: AYM39_17580.
  UMP <=> Uracil. UMP + Diphosphate <=> Uracil + 5-Phospho-alpha-D-ribose 1-diphosphate (R00966, EC 2.4.2.9). Catalysed by pyrimidine operon attenuation protein / uracil phosphoribosyltransferase: AYM39_01895.
  Thiamin diphosphate <=> Thiamin monophosphate. Thiamin diphosphate + H2O <=> Thiamin monophosphate + Orthophosphate (R00615, EC 3.6.1.-). Catalysed by ribosome biogenesis GTPase / thiamine phosphate phosphatase: AYM39_18910.
  Inositol 1-phosphate <=> myo-Inositol. Inositol 1-phosphate + H2O <=> myo-Inositol + Orthophosphate (R01185, EC 3.1.3.25). Catalysed by myo-inositol-1(or 4)-monophosphatase: AYM39_01335, AYM39_14320, AYM39_15700.
  2-Polyprenyl-6-methoxy-1,4-benzoquinone <=> 2-Polyprenyl-3-methyl-6-methoxy-1,4-benzoquinone. 2-Polyprenyl-6-methoxy-1,4-benzoquinone + S-Adenosyl-L-methionine <=> 2-Polyprenyl-3-methyl-6-methoxy-1,4-benzoquinone + S-Adenosyl-L-homocysteine (R08774). Catalysed by demethylmenaquinone methyltransferase / 2-methoxy-6-polyprenyl-1,4-benzoquinol methylase: ubiE.
  2-Polyprenyl-3-methyl-6-methoxy-1,4-benzoquinone <=> 2-Polyprenyl-3-methyl-5-hydroxy-6-methoxy-1,4-benzoquinone. 2-Polyprenyl-3-methyl-6-methoxy-1,4-benzoquinone + Reduced acceptor + Oxygen <=> 2-Polyprenyl-3-methyl-5-hydroxy-6-methoxy-1,4-benzoquinone + Acceptor + H2O (R08775, EC 1.14.13.-). Catalysed by 3-demethoxyubiquinol 3-hydroxylase: ubiF.
  Carboxynorspermidine <=> Norspermidine. Carboxynorspermidine <=> Norspermidine + CO2 (R09082, EC 4.1.1.96). Catalysed by carboxynorspermidine decarboxylase: AYM39_13315.
  meso-2,6-Diaminoheptanedioate <=> UDP-N-acetylmuramoyl-L-alanyl-gamma-D-glutamyl-meso-2,6-diaminopimelate. ATP + UDP-N-acetylmuramoyl-L-alanyl-D-glutamate + meso-2,6-Diaminoheptanedioate <=> ADP + Orthophosphate + UDP-N-acetylmuramoyl-L-alanyl-gamma-D-glutamyl-meso-2,6-diaminopimelate (R02788, EC 6.3.2.13). Catalysed by UDP-N-acetylmuramoyl-L-alanyl-D-glutamate--2,6-diaminopimelate ligase: AYM39_19930.
  Undecaprenyl-diphospho-N-acetylmuramoyl-L-alanyl-D-glutamyl-meso-2,6-diaminopimeloyl-D-alanyl-D-alanine <=> Undecaprenyl-diphospho-N-acetylmuramoyl-(N-acetylglucosamine)-L-alanyl-D-glutamyl-meso-2,6-diaminopimeloyl-D-alanyl-D-alanine. Undecaprenyl-diphospho-N-acetylmuramoyl-L-alanyl-D-glutamyl-meso-2,6-diaminopimeloyl-D-alanyl-D-alanine + UDP-N-acetyl-alpha-D-glucosamine <=> Undecaprenyl-diphospho-N-acetylmuramoyl-(N-acetylglucosamine)-L-alanyl-D-glutamyl-meso-2,6-diaminopimeloyl-D-alanyl-D-alanine + UDP (R05032, EC 2.4.1.227). Catalysed by UDP-N-acetylglucosamine--N-acetylmuramyl-(pentapeptide) pyrophosphoryl-undecaprenol N-acetylglucosamine transferase: murG (AYM39_19955).
  UDP-glucose <=> D-Glucose 1-phosphate. UDP-glucose + H2O <=> UMP + D-Glucose 1-phosphate (R00287, EC 3.6.1.9). Catalysed by nucleoside triphosphate diphosphatase: mazG.
  O-Succinyl-L-homoserine <=> L-Homocysteine. O-Succinyl-L-homoserine + Hydrogen sulfide <=> L-Homocysteine + Succinate (R01288, EC 2.5.1.-). Catalysed by O-succinylhomoserine sulfhydrylase: AYM39_12070.
  3-Indoleacetonitrile <=> Indole-3-acetate. 3-Indoleacetonitrile + 2 H2O <=> Indole-3-acetate + Ammonia (R03093, EC 3.5.5.1). Catalysed by nitrilase: AYM39_06325.
  Nicotinate D-ribonucleotide <=> Nicotinate. Nicotinate D-ribonucleotide + Diphosphate + ADP + Orthophosphate <=> Nicotinate + 5-Phospho-alpha-D-ribose 1-diphosphate + ATP + H2O + H+ (R01724, EC 6.3.4.21). Catalysed by nicotinate phosphoribosyltransferase: AYM39_21145.
  Nicotinate D-ribonucleotide <=> Deamino-NAD+. Deamino-NAD+ + H2O <=> AMP + Nicotinate D-ribonucleotide (R03004, EC 3.6.1.9). Catalysed by nucleoside triphosphate diphosphatase: mazG.
  Nicotinate D-ribonucleotide <=> Nicotinate D-ribonucleoside. Nicotinate D-ribonucleotide + H2O <=> Nicotinate D-ribonucleoside + Orthophosphate (R03346, EC 3.1.3.5). Catalysed by 5'-nucleotidase: AYM39_16945; 5'/3'-nucleotidase: AYM39_17580.
  NAD+ <=> NADP+. NADPH + NAD+ + H+ <=> NADP+ + NADH + H+ (R13176, EC 7.1.1.1). Catalysed by proton-translocating NAD(P)+ transhydrogenase subunit alpha: pntA (AYM39_11945); proton-translocating NAD(P)+ transhydrogenase subunit beta: pntB (AYM39_11950).
  dGDP <=> dGMP. ATP + dGMP <=> ADP + dGDP (R02090, EC 2.7.4.8). Catalysed by guanylate kinase: AYM39_21575.
  Links Enzyme N6-(lipoyl)lysine + 4-Methyl-2-oxopentanoate and [Dihydrolipoyllysine-residue (2-methylpropanoyl)transferase] S-(3-methylbutanoyl)dihydrolipoyllysine. 4-Methyl-2-oxopentanoate + Enzyme N6-(lipoyl)lysine <=> [Dihydrolipoyllysine-residue (2-methylpropanoyl)transferase] S-(3-methylbutanoyl)dihydrolipoyllysine + CO2 (R01702, EC 1.2.4.4). Catalysed by 2-oxoisovalerate dehydrogenase E1 component: AYM39_18915.
  L-Alanine <=> D-Alanine (R00401, EC 5.1.1.1). Catalysed by alanine racemase: alr (AYM39_18610).
  Formylmethanofuran <=> Formate. Formylmethanofuran + H2O <=> Formate + Methanofuran (R08060, EC 1.2.7.12). Catalysed by formylmethanofuran dehydrogenase subunit A: AYM39_03085; formylmethanofuran dehydrogenase subunit B: AYM39_03090; formylmethanofuran dehydrogenase subunit C: AYM39_03055.
  Formate <=> CO2. Formate + NAD+ <=> H+ + CO2 + NADH (R00519, EC 1.17.1.9). Catalysed by formate dehydrogenase iron-sulfur subunit: AYM39_17000; formate dehydrogenase subunit gamma: AYM39_16995.
  5,10-Methenyltetrahydromethanopterin <=> 5,10-Methylenetetrahydromethanopterin. 5,10-Methylenetetrahydromethanopterin + NADP+ <=> 5,10-Methenyltetrahydromethanopterin + NADPH (R08059, EC 1.5.1.-). Catalysed by methylenetetrahydrofolate/methylenetetrahydromethanopterin dehydrogenase (NADP+): AYM39_08875; methylene-tetrahydromethanopterin dehydrogenase: AYM39_15705, AYM39_15710.
  D-Arginine <=> 5-Guanidino-2-oxopentanoate. D-Arginine + 2-Oxo acid <=> 5-Guanidino-2-oxopentanoate + D-Amino acid (R02924, EC 2.6.1.21). Catalysed by D-alanine transaminase: AYM39_14910.
  Indole <=> L-Tryptophan. L-Serine + Indole <=> L-Tryptophan + H2O (R00674, EC 4.2.1.20). Catalysed by tryptophan synthase alpha chain: AYM39_12100.
  O-Phospho-L-serine <=> L-Cysteine. O-Phospho-L-serine + Hydrogen sulfide <=> L-Cysteine + Orthophosphate (R07274, EC 2.5.1.47). Catalysed by cysteine synthase: AYM39_09845.
  Thymine <=> Thymidine. Thymidine + Orthophosphate <=> Thymine + 2-Deoxy-D-ribose 1-phosphate (R01570, EC 2.4.2.2). Catalysed by purine/pyrimidine-nucleoside phosphorylase: AYM39_11350.
  dTTP <=> dTMP. dTTP + H2O <=> dTMP + Diphosphate (R11323, EC 3.6.1.9). Catalysed by nucleoside triphosphate diphosphatase: mazG.
  Thymidine <=> dTMP. dTMP + H2O <=> Thymidine + Orthophosphate (R01569, EC 3.1.3.5). Catalysed by 5'-nucleotidase: AYM39_16945; 5'/3'-nucleotidase: AYM39_17580.
  Urea <=> HCO3-. Urea + 2 H2O <=> HCO3- + 2 Ammonia (R13420, EC 3.5.1.5). Catalysed by urease subunit alpha: ureC (AYM39_06505); urease subunit beta: ureB (AYM39_06510); urease subunit gamma: ureA (AYM39_06520).
  Maltose <=> D-Glucose. Amylose + n D-Glucose <=> n Maltose (R05196, EC 2.4.1.25). Catalysed by 4-alpha-glucanotransferase: AYM39_03790.
  4a-Hydroxytetrahydrobiopterin <=> Dihydrobiopterin. 4a-Hydroxytetrahydrobiopterin <=> Dihydrobiopterin + H2O (R04734, EC 4.2.1.96). Catalysed by 4a-hydroxytetrahydrobiopterin dehydratase: AYM39_03095.
  Reduced FMN <=> Prenylated FMNH2. Dimethylallyl phosphate + Reduced FMN <=> Prenylated FMNH2 + Orthophosphate (R11225, EC 2.5.1.129). Catalysed by flavin prenyltransferase: AYM39_02735.
  Propanoate <=> Propanoyl phosphate. ATP + Propanoate <=> ADP + Propanoyl phosphate (R01353, EC 2.7.2.1). Catalysed by acetate kinase: AYM39_05570.
  myo-Inositol 4-phosphate <=> myo-Inositol. myo-Inositol 4-phosphate + H2O <=> myo-Inositol + Orthophosphate (R01186, EC 3.1.3.25). Catalysed by myo-inositol-1(or 4)-monophosphatase: AYM39_01335, AYM39_14320, AYM39_15700.
  Glycerone <=> Glycerone phosphate. Phosphoenolpyruvate + Glycerone <=> Pyruvate + Glycerone phosphate (R01012, EC 2.7.1.121). Catalysed by phosphoenolpyruvate---glycerone phosphotransferase subunit DhaK: AYM39_13060.
  N-Carbamoylputrescine <=> Putrescine. N-Carbamoylputrescine + H2O <=> Putrescine + CO2 + Ammonia (R01152, EC 3.5.1.53). Catalysed by N-carbamoylputrescine amidase: AYM39_18985.
  Carboxyspermidine <=> Spermidine. Carboxyspermidine <=> Spermidine + CO2 (R09081, EC 4.1.1.96). Catalysed by carboxynorspermidine decarboxylase: AYM39_13315.
  3,4-Dihydroxymandelaldehyde <=> 3,4-Dihydroxyphenylethyleneglycol. 3,4-Dihydroxyphenylethyleneglycol + NAD+ <=> 3,4-Dihydroxymandelaldehyde + NADH + H+ (R04880, EC 1.1.1.1). Catalysed by alcohol dehydrogenase, propanol-preferring: AYM39_01005.
  Creatinine <=> N-Methylhydantoin. Creatinine + H2O <=> N-Methylhydantoin + Ammonia (R02922, EC 3.5.4.21). Catalysed by cytosine/creatinine deaminase: AYM39_00520.
  Ethanolamine <=> Acetaldehyde. Ethanolamine <=> Acetaldehyde + Ammonia (R00749, EC 4.3.1.7). Catalysed by ethanolamine ammonia-lyase large subunit: AYM39_13660.
  CDP-diacylglycerol <=> Phosphatidylglycerophosphate. CDP-diacylglycerol + sn-Glycerol 3-phosphate <=> CMP + Phosphatidylglycerophosphate (R01801, EC 2.7.8.5). Catalysed by CDP-diacylglycerol---glycerol-3-phosphate 3-phosphatidyltransferase: AYM39_07720.
  Phosphatidylglycerophosphate <=> Phosphatidylglycerol. Phosphatidylglycerophosphate + H2O <=> Phosphatidylglycerol + Orthophosphate (R02029, EC 3.1.3.27). Catalysed by phosphatidylglycerophosphatase A: AYM39_12005.
  D-Glucose 6-phosphate <=> D-Glucose. ATP + D-Glucose <=> ADP + D-Glucose 6-phosphate (R00299, EC 2.7.1.2). Catalysed by glucokinase: AYM39_18340.
  D-Glucose 6-phosphate <=> D-Fructose 6-phosphate (R00771, EC 5.3.1.9). Catalysed by glucose-6-phosphate isomerase: pgi.
  D-Ornithine <=> 5-Amino-2-oxopentanoic acid. D-Ornithine + 2-Oxo acid <=> 5-Amino-2-oxopentanoic acid + D-Amino acid (R02459, EC 2.6.1.21). Catalysed by D-alanine transaminase: AYM39_14910.
  Cys-Gly <=> Glycine + L-Cysteine. Cys-Gly + H2O <=> L-Cysteine + Glycine (R00899, EC 3.4.11.2). Catalysed by aminopeptidase N: pepN (AYM39_01395).
  Glutathione <=> R-S-Glutathione. RX + Glutathione <=> Halide + R-S-Glutathione (R03522, EC 2.5.1.18). Catalysed by glutathione S-transferase: AYM39_05245, AYM39_13550, AYM39_17640, AYM39_19655.
  R-S-Cysteinylglycine <=> S-Substituted L-cysteine. R-S-Cysteinylglycine + H2O <=> S-Substituted L-cysteine + Glycine (R04951, EC 3.4.11.2). Catalysed by aminopeptidase N: pepN.
  Nitrile <=> Ammonia. Nitrile + 2 H2O <=> Carboxylate + Ammonia (R00540, EC 3.5.5.1). Catalysed by nitrilase: AYM39_06325.
  ITP <=> IMP. ITP + H2O <=> IMP + Diphosphate (R00720, EC 3.6.1.66, 3.6.1.8). Catalysed by nucleoside triphosphate diphosphatase: mazG.
  ITP <=> IDP. ATP + IDP <=> ADP + ITP (R00722, EC 2.7.4.6). Catalysed by nucleoside-diphosphate kinase: AYM39_06890.
  Ethanol <=> Acetaldehyde. Ethanol + NAD+ <=> Acetaldehyde + NADH + H+ (R00754, EC 1.1.1.1). Catalysed by alcohol dehydrogenase, propanol-preferring: AYM39_01005.
  ADP-ribose <=> D-Ribose 5-phosphate. ADP-ribose + H2O <=> AMP + D-Ribose 5-phosphate (R01054, EC 3.6.1.13, 3.6.1.-). Catalysed by ADP-ribose diphosphatase: nudF (AYM39_04950).
  5-Methylcytosine <=> Thymine. 5-Methylcytosine + H2O <=> Thymine + Ammonia (R01411, EC 3.5.4.1). Catalysed by cytosine/creatinine deaminase: AYM39_00520.
  Deoxycytidine <=> dCMP. dCMP + H2O <=> Deoxycytidine + Orthophosphate (R01664, EC 3.1.3.5). Catalysed by 5'-nucleotidase: AYM39_16945; 5'/3'-nucleotidase: AYM39_17580.
  Nicotinamide-beta-riboside <=> Nicotinamide D-ribonucleotide. Nicotinamide D-ribonucleotide + H2O <=> Nicotinamide-beta-riboside + Orthophosphate (R02323, EC 3.1.3.5). Catalysed by 5'-nucleotidase: AYM39_16945; 5'/3'-nucleotidase: AYM39_17580.
  Nicotinamide D-ribonucleotide <=> NAD+. NAD+ + H2O <=> AMP + Nicotinamide D-ribonucleotide (R00103, EC 3.6.1.9). Catalysed by nucleoside triphosphate diphosphatase: mazG.
  Deoxyuridine <=> dUMP. dUMP + H2O <=> Deoxyuridine + Orthophosphate (R02102, EC 3.1.3.5). Catalysed by 5'-nucleotidase: AYM39_16945; 5'/3'-nucleotidase: AYM39_17580.
  beta-D-Fructose 6-phosphate <=> alpha-D-Glucose 6-phosphate. alpha-D-Glucose 6-phosphate <=> beta-D-Fructose 6-phosphate (R02740, EC 5.3.1.9). Catalysed by glucose-6-phosphate isomerase: pgi.
  3-Oxoacyl-[acyl-carrier protein] <=> (3R)-3-Hydroxyacyl-[acyl-carrier protein]. (3R)-3-Hydroxyacyl-[acyl-carrier protein] + NADP+ <=> 3-Oxoacyl-[acyl-carrier protein] + NADPH + H+ (R02767, EC 1.1.1.100). Catalysed by 3-oxoacyl-[acyl-carrier protein] reductase: fabG.
  UDP-N-acetylmuramoyl-L-alanine <=> UDP-N-acetylmuramoyl-L-alanyl-D-glutamate. ATP + UDP-N-acetylmuramoyl-L-alanine + D-Glutamate <=> ADP + Orthophosphate + UDP-N-acetylmuramoyl-L-alanyl-D-glutamate (R02783, EC 6.3.2.9). Catalysed by UDP-N-acetylmuramoylalanine--D-glutamate ligase: murD (AYM39_19945).
  MurAc(oyl-L-Ala-D-gamma-Glu-L-Lys-D-Ala-D-Ala)-diphospho-undecaprenol <=> Undecaprenyl-diphospho-N-acetylmuramoyl-(N-acetylglucosamine)-L-alanyl-gamma-D-glutamyl-L-lysyl-D-alanyl-D-alanine. MurAc(oyl-L-Ala-D-gamma-Glu-L-Lys-D-Ala-D-Ala)-diphospho-undecaprenol + UDP-N-acetyl-alpha-D-glucosamine <=> Undecaprenyl-diphospho-N-acetylmuramoyl-(N-acetylglucosamine)-L-alanyl-gamma-D-glutamyl-L-lysyl-D-alanyl-D-alanine + UDP (R05662, EC 2.4.1.227). Catalysed by UDP-N-acetylglucosamine--N-acetylmuramyl-(pentapeptide) pyrophosphoryl-undecaprenol N-acetylglucosamine transferase: murG.
  UDP-N-acetylmuramoyl-L-alanine <=> UDP-N-acetylmuramate. ATP + UDP-N-acetylmuramate + L-Alanine <=> ADP + Orthophosphate + UDP-N-acetylmuramoyl-L-alanine (R03193, EC 6.3.2.8). Catalysed by UDP-N-acetylmuramate--alanine ligase: murC (AYM39_19960).
  3'-AMP <=> Adenosine. 3'-AMP + H2O <=> Adenosine + Orthophosphate (R01562, EC 3.1.3.6). Catalysed by 5'/3'-nucleotidase: AYM39_17580.
  3'-UMP <=> Uridine. 3'-UMP + H2O <=> Uridine + Orthophosphate (R01877, EC 3.1.3.6). Catalysed by 5'/3'-nucleotidase: AYM39_17580.
  Cyanate <=> Carbamate. Cyanate + H+ + HCO3- <=> CO2 + Carbamate (R03546, EC 4.2.1.104). Catalysed by cyanate lyase: AYM39_07955.
  Carbamate <=> Carbamoyl phosphate. ATP + Carbamate <=> ADP + Carbamoyl phosphate (R01395, EC 6.3.5.5). Catalysed by carbamoyl-phosphate synthase large subunit: carB.
  Glutaminyl-tRNA <=> L-Glutamine. ATP + L-Glutamine + tRNA(Gln) <=> AMP + Diphosphate + Glutaminyl-tRNA (R03652, EC 6.1.1.18). Catalysed by glutaminyl-tRNA synthetase: AYM39_12580.
  Glutaminyl-tRNA <=> L-Glutamyl-tRNA(Gln). Glutaminyl-tRNA + L-Glutamate + Orthophosphate + ADP <=> L-Glutamyl-tRNA(Gln) + L-Glutamine + ATP + H2O (R03905, EC 6.3.5.7). Catalysed by aspartyl-tRNA(Asn)/glutamyl-tRNA(Gln) amidotransferase subunit B: gatB (AYM39_18305); aspartyl-tRNA(Asn)/glutamyl-tRNA(Gln) amidotransferase subunit C: AYM39_18290.
  3'-CMP <=> Cytidine. 3'-CMP + H2O <=> Cytidine + Orthophosphate (R02370, EC 3.1.3.6). Catalysed by 5'/3'-nucleotidase: AYM39_17580.
  L-Selenomethionine <=> Selenomethionyl-tRNA(Met). ATP + L-Selenomethionine + tRNA(Met) <=> AMP + Diphosphate + Selenomethionyl-tRNA(Met) (R04773, EC 6.1.1.10). Catalysed by methionyl-tRNA synthetase: metG (AYM39_21440).
  Guanosine 3'-phosphate <=> Guanosine. Guanosine 3'-phosphate + H2O <=> Guanosine + Orthophosphate (R02148, EC 3.1.3.6). Catalysed by 5'/3'-nucleotidase: AYM39_17580.
  trans-3-Chloroallyl aldehyde <=> trans-3-Chloro-2-propene-1-ol. trans-3-Chloro-2-propene-1-ol + NAD+ <=> trans-3-Chloroallyl aldehyde + NADH + H+ (R05233, EC 1.1.1.1). Catalysed by alcohol dehydrogenase, propanol-preferring: AYM39_01005.
  cis-3-Chloroallyl aldehyde <=> cis-3-Chloro-2-propene-1-ol. cis-3-Chloro-2-propene-1-ol + NAD+ <=> cis-3-Chloroallyl aldehyde + NADH + H+ (R05234, EC 1.1.1.1). Catalysed by alcohol dehydrogenase, propanol-preferring: AYM39_01005.
  Chloroacetaldehyde <=> 2-Chloroethanol. 2-Chloroethanol + 2 Ferricytochrome cL <=> Chloroacetaldehyde + 2 Ferrocytochrome cL + 2 H+ (R09128, EC 1.1.2.7). Catalysed by methanol dehydrogenase (cytochrome c) subunit 1: AYM39_15615; methanol dehydrogenase (cytochrome c) subunit 2: AYM39_15600.
  Ethanol <=> Acetaldehyde. Ethanol + 2 Ferricytochrome cL <=> Acetaldehyde + 2 Ferrocytochrome cL + 2 H+ (R09127, EC 1.1.2.7). Catalysed by methanol dehydrogenase (cytochrome c) subunit 1: AYM39_15615; methanol dehydrogenase (cytochrome c) subunit 2: AYM39_15600.
  (S)-2-Aminobutanoate <=> gamma-L-Glutamyl-L-2-aminobutyrate. ATP + L-Glutamate + (S)-2-Aminobutanoate <=> ADP + Orthophosphate + gamma-L-Glutamyl-L-2-aminobutyrate (R10993, EC 6.3.2.2). Catalysed by glutamate---cysteine ligase: AYM39_14955.

Other genes on the map:
  AYM39_00690: cytochrome B [K00412]
  AYM39_11550: ATP synthase subunit A [K02108]
  AYM39_11545: ATP F0F1 synthase subunit C [K02110]
  AYM39_00505: ATP synthase F0F1 subunit epsilon [K02114]
  AYM39_20795: monofunctional biosynthetic peptidoglycan transglycosylase [K03814; EC 2.4.99.28]
  AYM39_19850: peptidase [K05366; EC 2.4.99.28, 3.4.16.4]
  AYM39_13725: hypothetical protein [K07260; EC 3.4.17.14]
  AYM39_15930: diapolycopene oxygenase [K10210; EC 1.14.99.44]
  AYM39_15610: mxaJ protein [K16254]
  AYM39_15605: cytochrome c-L [K16255]
  AYM39_15580: mxaA protein [K16256]
  AYM39_15575: mxaC protein [K16257]
  AYM39_15570: mxaK protein [K16258]
  AYM39_15565: mxaL protein [K16259]

The pathway described above: Metabolic pathways - Methylomonas sp. DH-1
KEGG pathway mdh01100

Modules complete in this genome:
  Valine/isoleucine biosynthesis, pyruvate => valine / 2-oxobutanoate => isoleucine (M00019)
  Cysteine biosynthesis, serine => cysteine (M00021)
  Shikimate pathway, phosphoenolpyruvate + erythrose-4P => chorismate (M00022)
  Tryptophan biosynthesis, chorismate => tryptophan (M00023)
  Histidine biosynthesis, PRPP => histidine (M00026)
  Ornithine biosynthesis, glutamate => ornithine (M00028)
  De novo purine biosynthesis, PRPP + glutamine => IMP (M00048)
  Adenine ribonucleotide biosynthesis, IMP => ADP,ATP (M00049)
  beta-Oxidation, acyl-CoA synthesis (M00086)
  Succinate dehydrogenase, prokaryotes (M00149)
  Citrate cycle, first carbon oxidation, oxaloacetate => 2-oxoglutarate (M00010)
  Citrate cycle, second carbon oxidation, 2-oxoglutarate => oxaloacetate (M00011)
  Glycolysis, core module involving three-carbon compounds (M00002)
  Pantothenate biosynthesis, valine/L-aspartate => pantothenate (M00119)
  Pentose phosphate pathway, non-oxidative phase, fructose-6P => ribose-5P (M00007)
  Lysine biosynthesis, succinyl-DAP pathway, aspartate => lysine (M00016)
  Coenzyme A biosynthesis, pantothenate => CoA (M00120)
  Heme biosynthesis, plants and bacteria, glutamate => heme (M00121)
  Cobalamin biosynthesis, cobyrinate a,c-diamide => cobalamin (M00122)
  Biotin biosynthesis, pimeloyl-ACP/CoA => biotin (M00123)
  Assimilatory sulfate reduction, sulfate => H2S (M00176)
  Isoleucine biosynthesis, pyruvate => 2-oxobutanoate (M00535)
  Cytochrome bc1 complex respiratory unit (M00151)
  UDP-Glc biosynthesis, Glc => UDP-Glc (M00549)
  Isoleucine biosynthesis, threonine => 2-oxobutanoate => isoleucine (M00570)
  F-type ATPase, prokaryotes and chloroplasts (M00157)
  Phosphate acetyltransferase-acetate kinase pathway, acetyl-CoA => acetate (M00579)
  Pentose phosphate pathway, archaea, fructose-6P => ribose-5P (M00580)
  Leucine biosynthesis, 2-oxoisovalerate => 2-oxoisocaproate (M00432)
  Methane oxidation, methanotroph, methane => formaldehyde (M00174)
  Fatty acid biosynthesis, elongation (M00083)
  Pyruvate oxidation, pyruvate => acetyl-CoA (M00307)
  dTDP-L-Rha biosynthesis, Glc-1P => dTDP-L-Rha (M00793)
  Glycogen biosynthesis, glucose-1P => glycogen/starch (M00854)
  Lipoic acid biosynthesis, plants and bacteria, octanoyl-ACP => dihydrolipoyl-E2/H (M00881)
  Proline metabolism (M00972)
  UDP-GlcNAc biosynthesis, prokaryotes, Fru-6P => UDP-GlcNAc (M00909)
  UDP-MurNAc biosynthesis, Fru-6P => UDP-MurNAc (M00995)
  GDP-L-Fuc biosynthesis, GDP-Man => GDP-L-Fuc (M01016)
  PreQ1 biosynthesis, GTP => 7-Aminomethyl-7-deazaguanine (M00988)
  UDP-GlcA/GalA biosynthesis, UDP-Glc => UDP-GlcA => UDP-GalA (M00999)
  GDP-D-Rha4N biosynthesis, Fru-6P => GDP-D-Rha4N (M01006)
  UDP-MurNAc biosynthesis, anhMurNAc => UDP-MurNAc (M00996)
  GDP-Man biosynthesis, Fru-6P => GDP-Man (M01000)

Related pathways:
  Glycolysis / Gluconeogenesis; Citrate cycle (TCA cycle); Pentose phosphate pathway; Pentose and glucuronate interconversions; Fructose and mannose metabolism; Galactose metabolism; Ascorbate and aldarate metabolism; Fatty acid biosynthesis; Fatty acid degradation; Ubiquinone and other terpenoid-quinone biosynthesis; Oxidative phosphorylation; Arginine biosynthesis; Purine metabolism; Pyrimidine metabolism; Alanine, aspartate and glutamate metabolism; Glycine, serine and threonine metabolism; Monobactam biosynthesis; Cysteine and methionine metabolism; Valine, leucine and isoleucine degradation; Valine, leucine and isoleucine biosynthesis; Lysine biosynthesis; Lysine degradation; Penicillin and cephalosporin biosynthesis; Arginine and proline metabolism; Carbapenem biosynthesis; Histidine metabolism; Tyrosine metabolism; Phenylalanine metabolism; Chlorocyclohexane and chlorobenzene degradation; Fluorobenzoate degradation; Tryptophan metabolism; Phenylalanine, tyrosine and tryptophan biosynthesis; Novobiocin biosynthesis; beta-Alanine metabolism; Taurine and hypotaurine metabolism; Selenocompound metabolism; Cyanoamino acid metabolism; D-Amino acid metabolism; Glutathione metabolism; Starch and sucrose metabolism; Amino sugar and nucleotide sugar metabolism; Streptomycin biosynthesis; Polyketide sugar unit biosynthesis; Acarbose and validamycin biosynthesis; Lipopolysaccharide biosynthesis; O-Antigen nucleotide sugar biosynthesis; Exopolysaccharide biosynthesis; Peptidoglycan biosynthesis; Teichoic acid biosynthesis; Glycerolipid metabolism; Inositol phosphate metabolism; Glycerophospholipid metabolism; Sphingolipid metabolism; Pyruvate metabolism; Toluene degradation; Chloroalkane and chloroalkene degradation; Naphthalene degradation; Aminobenzoate degradation; Glyoxylate and dicarboxylate metabolism; Propanoate metabolism; Butanoate metabolism; C5-Branched dibasic acid metabolism; One carbon pool by folate; Methane metabolism; Carbon fixation by Calvin cycle; Other carbon fixation pathways; Thiamine metabolism; Riboflavin metabolism; Vitamin B6 metabolism; Nicotinate and nicotinamide metabolism; Pantothenate and CoA biosynthesis; Biotin metabolism; Lipoic acid metabolism; Folate biosynthesis; Atrazine degradation; Porphyrin metabolism; Terpenoid backbone biosynthesis; Carotenoid biosynthesis; Sesquiterpenoid and triterpenoid biosynthesis; Nitrogen metabolism; Sulfur metabolism; Degradation of flavonoids; Biosynthesis of various plant secondary metabolites
